Nitrogen metabolism in Corynebacterium aurimucosum ATCC 700975
Subsystem of KBase model GCF_000022905.1, a genome-scale metabolic model of Corynebacterium aurimucosum ATCC 700975. It holds 3 reactions and 2 genes.
The model file names no subsystems; reactions are grouped by the subsystem or pathway that their identifiers have in BiGG, VMH, KEGG or MetaCyc, so a group may be only a fragment of its pathway.

reaction | equation | compartment | EC | gene rule | PMID
rxn00102_c0: carbonate hydro-lyase (carbon-dioxide-forming) | H+ + H2CO3 ⇌ H2O + CO2 | cytosol | 4.2.1.1 | CAURI_RS11645 | -
rxn03990_c0: nitric oxide, NAD(P)H2:oxygen oxidoreductase | NADH + 2 O2 + 2 NO ⇌ NAD + H+ + 2 Nitrate | cytosol | 1.14.12.17 | CAURI_RS12100 | -
rxn03991_c0: nitric oxide, NADPH2:oxygen oxidoreductase | NADPH + 2 O2 + 2 NO ⇌ NADP + H+ + 2 Nitrate | cytosol | 1.14.12.17 | CAURI_RS12100 | -

Genes: CAURI_RS11645, CAURI_RS12100